One subsystem of AGORA 1.03 Stoquefichus massiliensis AP9, a genome-scale metabolic model of Stoquefichus massiliensis AP9: 13 reactions and 19 genes.

1. Phosphoacetylglucosamine Mutase, EC 5.4.2.3
   N-acetyl-D-glucosamine 6-phosphate(2-) <=> N-Acetyl-D-glucosamine 1-phosphate  (cytosol)
   Genes: g.208018.CDS.2548

2. UDP-N-Acetylglucosamine Diphosphorylase, EC 2.7.7.23
   N-Acetyl-D-glucosamine 1-phosphate + H+ + UTP => Diphosphate + UDP-N-acetyl-alpha-D-glucosamine(2-)  (cytosol)
   Genes: (g.208018.CDS.1344 and g.208018.CDS.1344) or g.208018.CDS.1439

3. UDP-N-acetylglucosamine 2-epimerase, EC 5.1.3.14
   UDP-N-acetyl-alpha-D-glucosamine(2-) <=> UDP-N-acetyl-D-mannosamine  (cytosol)
   Genes: g.208018.CDS.2076

4. beta-1,4-N-acetylmannosaminyltransferase
   UDP-N-acetyl-D-mannosamine + Undecaprenyl diphospho N-acetyl-glucosamine <=> N-Acetyl-beta-D-mannosaminyl-1,4-N-acetyl-D- glucosaminyldiphosphoundecaprenol + H+ + UDP  (cytosol)
   Genes: unknown gene

5. UDP-N-acetyl-D-glucosamine 2-epimerase (Hydrolysis), EC 3.2.1.183, 5.1.3.14, 5.1.3.7
   H2O + UDP-N-acetyl-alpha-D-glucosamine(2-) <=> N-acetyl-D-mannosamine + H+ + UDP  (cytosol)
   Genes: g.208018.CDS.2076

6. N-Acetyl-D-Mannosamine Kinase, EC 2.7.1.60
   N-acetyl-D-mannosamine + ATP => N-acetyl-D-mannosamine 6-phosphate(2-) + ADP + H+  (cytosol)
   Genes: g.208018.CDS.1645 or g.208018.CDS.2012 or g.208018.CDS.1955

7. UDP-N-Acetylglucosamine 4-Epimerase, EC 5.1.3.2, 5.1.3.7
   UDP-N-acetyl-alpha-D-glucosamine(2-) <=> UDP-N-acetyl-D-galactosamine(2-)  (cytosol)
   Genes: g.208018.CDS.899 or g.208018.CDS.29 or g.208018.CDS.76

8. UDP-N-acetylglucosamine 1-carboxyvinyltransferase (EC 2.5.1.7)
   Phosphoenolpyruvate + UDP-N-acetyl-alpha-D-glucosamine(2-) <=> phosphate + UDP-N-acetyl-3-O-(1-carboxyvinyl)-D-glucosamine  (cytosol)
   Genes: g.208018.CDS.942

9. N-Acetylglucosamine-6-Phosphate Deacetylase, EC 3.5.1.25
   N-acetyl-D-glucosamine 6-phosphate(2-) + H2O => acetate + D-Glucosamine 6-phosphate  (cytosol)
   Genes: g.208018.CDS.2731 or g.208018.CDS.2557

10. Glucosamine-6-Phosphate Deaminase, EC 3.5.99.6
   D-Glucosamine 6-phosphate + H2O => D-Fructose 6-phosphate + Ammonium  (cytosol)
   Genes: g.208018.CDS.1248 or g.208018.CDS.150

11. Glutamine-Fructose-6-Phosphate Transaminase, EC 2.6.1.16
   D-Fructose 6-phosphate + L-glutamine => D-Glucosamine 6-phosphate + L-glutamate(1-)  (cytosol)
   Genes: g.208018.CDS.2819

12. Hexosaminidase, EC 3.2.1.52
   N,N-diacetylchitobiose + H2O <=> 2 N-acetyl-D-glucosamine  (cytosol)
   Genes: g.208018.CDS.2435

13. UDPgalactopyranose mutase, EC 5.4.99.9
   UDP-D-galactose(2-) => UDP-D-galacto-1,4-furanose  (cytosol)
   Genes: g.208018.CDS.1822 or g.208018.CDS.3119

Subsystem: Aminosugar metabolism